A KEGG organism pathway
Organism: Candidatus Uabimicrobium helgolandensis (Prokaryotes > Bacteria > Planctomycetota > Uabimicrobium)
Genes are placed on KEGG's reference pathway by orthology. The organism may not use every step.

[Reaction sequence 1]
1) UMP <=> UDP. ATP + UMP <=> ADP + UDP (R00158, EC 2.7.4.22). Catalysed by uridylate kinase: pyrH (UABHE_005819).
2) UDP <=> UTP. ATP + UDP <=> ADP + UTP (R00156, EC 2.7.4.6). Catalysed by nucleoside-diphosphate kinase: ndk (UABHE_004604).
3) UTP => CTP. ATP + UTP + Ammonia <=> ADP + Orthophosphate + CTP (R00571, EC 6.3.4.2). Catalysed by CTP synthase: UABHE_005113. Alternatively: ATP + UTP + L-Glutamine + H2O <=> ADP + Orthophosphate + CTP + L-Glutamate (R00573, EC 6.3.4.2). Catalysed by CTP synthase: UABHE_005113.
4) CTP <=> CDP. ATP + CDP <=> ADP + CTP (R00570, EC 2.7.4.6). Catalysed by nucleoside-diphosphate kinase: ndk.

[Reaction sequence 2 (genes listed for only part of it)]
1) AMP => IMP. Reaction R00181. No gene is listed for this step.
2) IMP => Inosine. IMP + H2O <=> Inosine + Orthophosphate (R01126, EC 3.1.3.5). Catalysed by 5'/3'-nucleotidase: surE (UABHE_002553); 5'-nucleotidase / UDP-sugar diphosphatase: UABHE_006111.
3) From the substrate of step 1: AMP => Adenosine. AMP + H2O <=> Adenosine + Orthophosphate (R00183, EC 3.1.3.5). Catalysed by 5'/3'-nucleotidase: surE; 5'-nucleotidase / UDP-sugar diphosphatase: UABHE_006111.
4) Adenosine => Inosine. Adenosine + H2O <=> Inosine + Ammonia (R01560, EC 3.5.4.4). Catalysed by adenosine deaminase: add (UABHE_002899).
5) Inosine <=> Hypoxanthine. Inosine + Orthophosphate <=> Hypoxanthine + alpha-D-Ribose 1-phosphate (R01863, EC 2.4.2.1). Catalysed by purine-nucleoside phosphorylase: UABHE_005331.
6) Hypoxanthine => Xanthine. Hypoxanthine + NAD+ + H2O <=> Xanthine + NADH + H+ (R01768, EC 1.17.1.4). Catalysed by xanthine dehydrogenase YagS FAD-binding subunit: UABHE_001580; xanthine dehydrogenase small subunit: UABHE_004234; xanthine dehydrogenase large subunit: UABHE_004235.
7) Xanthine => Urate. Xanthine + NAD+ + H2O <=> Urate + NADH + H+ (R02103, EC 1.17.1.4). Catalysed by xanthine dehydrogenase YagS FAD-binding subunit: UABHE_001580; xanthine dehydrogenase small subunit: UABHE_004234; xanthine dehydrogenase large subunit: UABHE_004235.

[Reaction sequence 3]
1) IMP => N6-(1,2-Dicarboxyethyl)-AMP. GTP + IMP + L-Aspartate <=> GDP + Orthophosphate + N6-(1,2-Dicarboxyethyl)-AMP (R01135, EC 6.3.4.4). Catalysed by adenylosuccinate synthase: UABHE_002716.
2) N6-(1,2-Dicarboxyethyl)-AMP => AMP. N6-(1,2-Dicarboxyethyl)-AMP <=> Fumarate + AMP (R01083, EC 4.3.2.2). Catalysed by adenylosuccinate lyase: UABHE_005495.
3) AMP <=> ADP. ATP + AMP <=> 2 ADP (R00127, EC 2.7.4.3). Catalysed by adenylate kinase: UABHE_000439.
4) ADP <=> ATP. ATP + NDP <=> ADP + Nucleoside triphosphate (R00331, EC 2.7.4.6). Catalysed by nucleoside-diphosphate kinase: ndk.

[Reaction sequence 4 (genes listed for only part of it)]
1) UDP <=> dUDP. Reaction R02018. No gene is listed for this step.
2) dUDP <=> dUTP. ATP + dUDP <=> ADP + dUTP (R02331, EC 2.7.4.6). Catalysed by nucleoside-diphosphate kinase: ndk.
3) dUTP => dUMP. dUTP + H2O <=> dUMP + Diphosphate (R02100, EC 3.6.1.23). Catalysed by dUTP diphosphatase: dut (UABHE_006013).
4) dUMP => dTMP. 5,10-Methylenetetrahydrofolate + dUMP + NADPH + H+ <=> Tetrahydrofolate + dTMP + NADP+ (R06613, EC 2.1.1.148). Catalysed by thymidylate synthase (FAD): thyX (UABHE_006012).
5) dTMP => dTDP. ATP + dTMP <=> ADP + dTDP (R02094, EC 2.7.4.9). Catalysed by dTMP kinase: tmk (UABHE_001076), UABHE_004055.
6) dTDP <=> dTTP. ATP + dTDP <=> ADP + dTTP (R02093, EC 2.7.4.6). Catalysed by nucleoside-diphosphate kinase: ndk.

[Reaction sequence 5 (genes listed for only part of it)]
1) ADP => dADP. Reaction R02017. No gene is listed for this step.
2) dADP <=> dATP. ATP + dADP <=> ADP + dATP (R01137, EC 2.7.4.6). Catalysed by nucleoside-diphosphate kinase: ndk.
3) New starting compound: GDP => dGDP. Reaction R02019. No gene is listed for this step.
4) dGDP <=> dGTP. ATP + dGDP <=> ADP + dGTP (R01857, EC 2.7.4.6). Catalysed by nucleoside-diphosphate kinase: ndk.
5) New starting compound: CDP => dCDP. Reaction R02024. No gene is listed for this step.
6) dCDP <=> dCTP. ATP + dCDP <=> ADP + dCTP (R02326, EC 2.7.4.6). Catalysed by nucleoside-diphosphate kinase: ndk.
7) New starting compound: UDP <=> dUDP. Reaction R02018. No gene is listed for this step.
8) dUDP <=> dUTP. Reaction R02331 (ndk), as in step 2 of reaction sequence 4.

[Reaction sequence 6 (genes listed for only part of it)]
1) IMP => Xanthosine 5'-phosphate. Reaction R01130. No gene is listed for this step.
2) Xanthosine 5'-phosphate => GMP. Reaction R01230 or R01231. No gene is listed for this step.
3) GMP <=> GDP. ATP + GMP <=> ADP + GDP (R00332, EC 2.7.4.8). Catalysed by guanylate kinase: gmk (UABHE_005590).
4) GDP <=> GTP. ATP + GDP <=> ADP + GTP (R00330, EC 2.7.4.6). Catalysed by nucleoside-diphosphate kinase: ndk.

[Reaction sequence 7 (genes listed for only part of it)]
1) GMP => Guanosine. GMP + H2O <=> Guanosine + Orthophosphate (R01227, EC 3.1.3.5). Catalysed by 5'/3'-nucleotidase: surE; 5'-nucleotidase / UDP-sugar diphosphatase: UABHE_006111.
2) Guanosine <=> Guanine. Guanosine + Orthophosphate <=> Guanine + alpha-D-Ribose 1-phosphate (R02147, EC 2.4.2.1). Catalysed by purine-nucleoside phosphorylase: UABHE_005331.
3) Guanine => Xanthine. Reaction R01676. No gene is listed for this step.
4) Xanthine => Urate. Reaction R02103 (UABHE_001580, UABHE_004234, UABHE_004235), as in step 7 of reaction sequence 2.

[Further reactions]
- Adenine => Hypoxanthine. Adenine + H2O <=> Hypoxanthine + Ammonia (R01244, EC 3.5.4.2). Catalysed by adenine deaminase: ade (UABHE_001877).
- Hypoxanthine => IMP. IMP + Diphosphate <=> Hypoxanthine + 5-Phospho-alpha-D-ribose 1-diphosphate (R01132, EC 2.4.2.8). Catalysed by hypoxanthine phosphoribosyltransferase: hpt (UABHE_002609).
- GMP => IMP. IMP + Ammonia + NADP+ <=> GMP + NADPH + H+ (R01134, EC 1.7.1.7). Catalysed by GMP reductase: UABHE_001073.
- dGMP => Deoxyguanosine. dGMP + H2O <=> Deoxyguanosine + Orthophosphate (R01968, EC 3.1.3.5). Catalysed by 5'/3'-nucleotidase: surE; 5'-nucleotidase / UDP-sugar diphosphatase: UABHE_006111.
- Deoxyguanosine <=> Guanine. Deoxyguanosine + Orthophosphate <=> Guanine + 2-Deoxy-D-ribose 1-phosphate (R01969, EC 2.4.2.1). Catalysed by purine-nucleoside phosphorylase: UABHE_005331.
- Guanine => GMP. GMP + Diphosphate <=> Guanine + 5-Phospho-alpha-D-ribose 1-diphosphate (R01229, EC 2.4.2.8). Catalysed by hypoxanthine phosphoribosyltransferase: hpt.
- dGMP <=> dGDP. ATP + dGMP <=> ADP + dGDP (R02090, EC 2.7.4.8). Catalysed by guanylate kinase: gmk.
- Uracil => UMP. UMP + Diphosphate <=> Uracil + 5-Phospho-alpha-D-ribose 1-diphosphate (R00966, EC 2.4.2.9). Catalysed by pyrimidine operon attenuation protein / uracil phosphoribosyltransferase: pyrR (UABHE_000830).
- UMP => Uridine. UMP + H2O <=> Uridine + Orthophosphate (R00963, EC 3.1.3.5). Catalysed by 5'/3'-nucleotidase: surE; 5'-nucleotidase / UDP-sugar diphosphatase: UABHE_006111.
- Uridine => UMP. ATP + Uridine <=> ADP + UMP (R00964, EC 2.7.1.48). Catalysed by uridine kinase: UABHE_005202.
- Uridine => UMP. GTP + Uridine <=> GDP + UMP (R00968, EC 2.7.1.48). Catalysed by uridine kinase: UABHE_005202.
- Uridine <=> Uracil. Uridine + Orthophosphate <=> Uracil + alpha-D-Ribose 1-phosphate (R01876, EC 2.4.2.3). Catalysed by uridine phosphorylase: UABHE_005406.
- CMP => Cytidine. CMP + H2O <=> Cytidine + Orthophosphate (R00511, EC 3.1.3.5). Catalysed by 5'/3'-nucleotidase: surE; 5'-nucleotidase / UDP-sugar diphosphatase: UABHE_006111.
- Cytidine => CMP. ATP + Cytidine <=> ADP + CMP (R00513, EC 2.7.1.48). Catalysed by uridine kinase: UABHE_005202.
- Cytidine => CMP. GTP + Cytidine <=> GDP + CMP (R00517, EC 2.7.1.48). Catalysed by uridine kinase: UABHE_005202.
- Cytidine => Uridine. Cytidine + H2O <=> Uridine + Ammonia (R01878, EC 3.5.4.5). Catalysed by cytidine deaminase: cdd (UABHE_001540).
- dUMP => dUDP. ATP + dUMP <=> ADP + dUDP (R02098, EC 2.7.4.9). Catalysed by dTMP kinase: tmk, UABHE_004055.
- dUMP => Deoxyuridine. dUMP + H2O <=> Deoxyuridine + Orthophosphate (R02102, EC 3.1.3.5). Catalysed by 5'/3'-nucleotidase: surE; 5'-nucleotidase / UDP-sugar diphosphatase: UABHE_006111.
- Deoxyuridine => dUMP. ATP + Deoxyuridine <=> ADP + dUMP (R02099, EC 2.7.1.21). Catalysed by thymidine kinase: UABHE_002548.
- dCMP => Deoxycytidine. dCMP + H2O <=> Deoxycytidine + Orthophosphate (R01664, EC 3.1.3.5). Catalysed by 5'/3'-nucleotidase: surE; 5'-nucleotidase / UDP-sugar diphosphatase: UABHE_006111.
- Deoxycytidine => Deoxyuridine. Deoxycytidine + H2O <=> Deoxyuridine + Ammonia (R02485, EC 3.5.4.5). Catalysed by cytidine deaminase: cdd.
- dCTP => dUTP. dCTP + H2O <=> dUTP + Ammonia (R02325, EC 3.5.4.13). Catalysed by dCTP deaminase: dcd (UABHE_003153).
- dTMP => Thymidine. dTMP + H2O <=> Thymidine + Orthophosphate (R01569, EC 3.1.3.5). Catalysed by 5'/3'-nucleotidase: surE; 5'-nucleotidase / UDP-sugar diphosphatase: UABHE_006111.
- Thymidine => dTMP. ATP + Thymidine <=> ADP + dTMP (R01567, EC 2.7.1.21). Catalysed by thymidine kinase: UABHE_002548.
- dTTP => dTMP. dTTP + H2O <=> dTMP + Diphosphate (R11323, EC 3.6.1.-). Catalysed by nucleoside triphosphate pyrophosphatase: UABHE_000275.
- Adenosine <=> AMP. ATP + Adenosine <=> ADP + AMP (R00185, EC 2.7.1.20). Catalysed by adenosine kinase: UABHE_002688.
- Adenosine <=> Adenine. Adenosine + Orthophosphate <=> Adenine + alpha-D-Ribose 1-phosphate (R01561, EC 2.4.2.1). Catalysed by purine-nucleoside phosphorylase: UABHE_005331.
- Xanthine => Xanthosine 5'-phosphate. Xanthosine 5'-phosphate + Diphosphate <=> Xanthine + 5-Phospho-alpha-D-ribose 1-diphosphate (R02142, EC 2.4.2.8). Catalysed by hypoxanthine phosphoribosyltransferase: hpt.
- Xanthosine 5'-phosphate => Xanthosine. Xanthosine 5'-phosphate + H2O <=> Xanthosine + Orthophosphate (R02719, EC 3.1.3.5). Catalysed by 5'/3'-nucleotidase: surE; 5'-nucleotidase / UDP-sugar diphosphatase: UABHE_006111.
- Xanthosine <=> Xanthine. Xanthosine + Orthophosphate <=> Xanthine + alpha-D-Ribose 1-phosphate (R02297, EC 2.4.2.1). Catalysed by purine-nucleoside phosphorylase: UABHE_005331.
- ATP => ADP. ATP + H2O <=> ADP + Orthophosphate (R00086, EC 3.6.1.15). Catalysed by nucleoside-triphosphatase: UABHE_000964.
- ATP => dATP. ATP + Formate <=> dATP + CO2 + H2O (R11634, EC 1.1.98.6). Catalysed by ribonucleoside-triphosphate reductase (formate): nrdD (UABHE_005902).
- GTP => dGTP. GTP + Formate <=> dGTP + CO2 + H2O (R11633, EC 1.1.98.6). Catalysed by ribonucleoside-triphosphate reductase (formate): nrdD.
- UTP => UMP. UTP + H2O <=> UMP + Diphosphate (R00662, EC 3.6.1.-). Catalysed by nucleoside triphosphate pyrophosphatase: UABHE_000275.
- UTP => dUTP. UTP + Formate <=> dUTP + CO2 + H2O (R11635, EC 1.1.98.6). Catalysed by ribonucleoside-triphosphate reductase (formate): nrdD.
- CTP => CMP. CTP + H2O <=> CMP + Diphosphate (R00515, EC 3.6.1.-). Catalysed by nucleoside triphosphate pyrophosphatase: UABHE_000275.
- CTP => dCTP. CTP + Formate <=> dCTP + CO2 + H2O (R11636, EC 1.1.98.6). Catalysed by ribonucleoside-triphosphate reductase (formate): nrdD.
- XTP => Xanthosine 5'-phosphate. XTP + H2O <=> Xanthosine 5'-phosphate + Diphosphate (R02720, EC 3.6.1.66). Catalysed by XTP/dITP diphosphohydrolase: rdgB (UABHE_002437).
- dIDP <=> dITP. ATP + dIDP <=> ADP + dITP (R03530, EC 2.7.4.6). Catalysed by nucleoside-diphosphate kinase: ndk.
- dITP => 2'-Deoxyinosine 5'-phosphate. dITP + H2O <=> 2'-Deoxyinosine 5'-phosphate + Diphosphate (R03531, EC 3.6.1.66). Catalysed by XTP/dITP diphosphohydrolase: rdgB.
- 2'-Deoxyinosine 5'-phosphate => Deoxyinosine. 2'-Deoxyinosine 5'-phosphate + H2O <=> Deoxyinosine + Orthophosphate (R12958, EC 3.1.3.5). Catalysed by 5'/3'-nucleotidase: surE; 5'-nucleotidase / UDP-sugar diphosphatase: UABHE_006111.
- Deoxyinosine <=> Hypoxanthine. Deoxyinosine + Orthophosphate <=> Hypoxanthine + 2-Deoxy-D-ribose 1-phosphate (R02748, EC 2.4.2.1). Catalysed by purine-nucleoside phosphorylase: UABHE_005331.
- IDP <=> ITP. ATP + IDP <=> ADP + ITP (R00722, EC 2.7.4.6). Catalysed by nucleoside-diphosphate kinase: ndk.
- dAMP <=> dADP. ATP + dAMP <=> ADP + dADP (R01547, EC 2.7.4.3). Catalysed by adenylate kinase: UABHE_000439.
- dAMP => Deoxyadenosine. dAMP + H2O <=> Deoxyadenosine + Orthophosphate (R02088, EC 3.1.3.5). Catalysed by 5'/3'-nucleotidase: surE; 5'-nucleotidase / UDP-sugar diphosphatase: UABHE_006111.
- Deoxyadenosine => Deoxyinosine. Deoxyadenosine + H2O <=> Deoxyinosine + Ammonia (R02556, EC 3.5.4.4). Catalysed by adenosine deaminase: add.
- Deoxyadenosine <=> Adenine. Deoxyadenosine + Orthophosphate <=> Adenine + 2-Deoxy-D-ribose 1-phosphate (R02557, EC 2.4.2.1). Catalysed by purine-nucleoside phosphorylase: UABHE_005331.

This pathway is Nucleotide metabolism - Candidatus Uabimicrobium helgolandensis.
KEGG pathway uhl01232
Class: Pathway map

[Modules complete in this genome]
- Adenine ribonucleotide biosynthesis, IMP => ADP,ATP (M00049)
- Pyrimidine ribonucleotide biosynthesis, UMP => UDP/UTP,CDP/CTP (M00052)
- Adenine ribonucleotide degradation, AMP => Urate (M00958)
